miBC2022_Pumilibacter_muris_CLA_AA_M08-draft (thh32/MiMiC2): PWY66-429
Organism: an organism or community that the file does not name
10 reactions and 7 genes.

reaction | equation | compartment | EC | gene rule | PMID
Acetyl-CoA:carbon-dioxide ligase (ADP-forming) | ATP + Acetyl-CoA + H2CO3 -> H+ + ADP + Phosphate + Malonyl-CoA | cytosol | 6.4.1.2 | (NODE_1_length_542186_cov_348.989008_402428_401100 or NODE_2_length_407529_cov_358.911617_328750_327365 or NODE_2_length_407529_cov_358.911617_326320_325574) and NODE_2_length_407529_cov_358.911617_327203_326427 | -
Malonyl-CoA:[acyl-carrier-protein] S-malonyltransferase | Malonyl-CoA + ACP -> CoA + Malonyl-acyl-carrierprotein- | cytosol | 2.3.1.39 | - | -
Octanoyl-[acyl-carrier protein]:malonyl-[acyl-carrier-protein] C-acyltransferase (decarboxylating) | H+ + Octanoyl-ACP + Malonyl-acyl-carrierprotein- -> CO2 + 3-oxodecanoyl-acp + ACP | cytosol | 2.3.1.179, 2.3.1.41 | NODE_2_length_407529_cov_358.911617_330738_329512 or NODE_2_length_407529_cov_358.911617_333681_332743 | -
acetyl-CoA:[acyl-carrier-protein] S-acetyltransferase | Acetyl-CoA + ACP <-> CoA + Acetyl-ACP | cytosol | 2.3.1.180 | NODE_2_length_407529_cov_358.911617_333696_332743 | -
Acyl-[acyl-carrier-protein]:malonyl-[acyl-carrier-protein] C-acyltransferase (decarboxylating) | H+ + Malonyl-acyl-carrierprotein- + Acetyl-ACP -> CO2 + ACP + Acetoacetyl-ACP | cytosol | 2.3.1.179, 2.3.1.41 | NODE_2_length_407529_cov_358.911617_330738_329512 or NODE_2_length_407529_cov_358.911617_333681_332743 | -
Tetradecanoyl-[acyl-carrier protein]:malonyl-[acyl-carrier-protein] C-acyltransferase (decarboxylating) | H+ + Myristoyl-ACP + Malonyl-acyl-carrierprotein- -> CO2 + ACP + 3-oxohexadecanoyl-acp | cytosol | 2.3.1.179, 2.3.1.41 | NODE_2_length_407529_cov_358.911617_330738_329512 or NODE_2_length_407529_cov_358.911617_333681_332743 | -
dodecanoyl-[acyl-carrier-protein]:malonyl-[acyl-carrier-protein] C-acyltransferase (decarboxylating) | H+ + Dodecanoyl-ACP + Malonyl-acyl-carrierprotein- -> CO2 + ACP + 3-oxotetradecanoyl-acp | cytosol | 2.3.1.179, 2.3.1.41 | NODE_2_length_407529_cov_358.911617_330738_329512 or NODE_2_length_407529_cov_358.911617_333681_332743 | -
butyryl-[acyl-carrier protein]:malonyl-[acyl-carrier-protein] C-acyltransferase (decarboxylating) | H+ + Butyryl-ACP + Malonyl-acyl-carrierprotein- -> CO2 + ACP + 3-Oxohexanoyl-[acp] | cytosol | 2.3.1.179, 2.3.1.41 | NODE_2_length_407529_cov_358.911617_330738_329512 or NODE_2_length_407529_cov_358.911617_333681_332743 | -
Decanoyl-[acyl-carrier protein]:malonyl-[acyl-carrier-protein] C-acyltransferase (decarboxylating) | H+ + Decanoyl-ACP + Malonyl-acyl-carrierprotein- -> CO2 + ACP + 3-oxododecanoyl-acp | cytosol | 2.3.1.179, 2.3.1.41 | NODE_2_length_407529_cov_358.911617_330738_329512 or NODE_2_length_407529_cov_358.911617_333681_332743 | -
hexanoyl-[acyl-carrier protein]:malonyl-[acyl-carrier-protein] C-acyltransferase (decarboxylating) | H+ + Hexanoyl-ACP + Malonyl-acyl-carrierprotein- -> CO2 + ACP + 3-oxooctanoyl-acp | cytosol | 2.3.1.179, 2.3.1.41 | NODE_2_length_407529_cov_358.911617_330738_329512 or NODE_2_length_407529_cov_358.911617_333681_332743 | -

Genes: NODE_1_length_542186_cov_348.989008_402428_401100, NODE_2_length_407529_cov_358.911617_328750_327365, NODE_2_length_407529_cov_358.911617_326320_325574, NODE_2_length_407529_cov_358.911617_327203_326427, NODE_2_length_407529_cov_358.911617_330738_329512, NODE_2_length_407529_cov_358.911617_333681_332743, NODE_2_length_407529_cov_358.911617_333696_332743